Vitamin B12 metabolism in Brachyspira pilosicoli 95 1000
Subsystem of AGORA2 Brachyspira pilosicoli 95 1000, a genome-scale metabolic model of Brachyspira pilosicoli 95 1000, version 2.01. It holds 8 reactions and 4 genes.

- adenosyl-cobyric acid + 1-Aminopropan-2-ol ⇌ Adenosyl cobinamide + Water in the cytosol. adenosylcobinamide amidohydrolase (EC 3.5.1.90), encoded by BP951000_RS09140 or BP951000_RS00985. MetaNetX MNXR81558.
- Adenosyl cobinamide + ATP → Adenosyl cobinamide phosphate + ADP + proton in the cytosol. Adenosyl cobinamide kinase (EC 2.7.1.156), no gene assigned. MetaNetX MNXR81559.
- Adenosyl cobinamide phosphate + GTP + proton → Adenosine-GDP-cobinamide + Diphosphate in the cytosol. Adenosyl cobinamide phosphate guanyltransferase (EC 2.7.1.156), no gene assigned. MetaNetX MNXR356.
- Adenosine-GDP-cobinamide + N1-(alpha-D-ribosyl)-5,6-dimethylbenzimidazole → Adenosylcobalamin + GMP + proton in the cytosol. Adenosylcobalamin 5-phosphate synthase (EC 3.1.3.73), no gene assigned. MetaNetX MNXR81563.
- ATP + Cobinamide + proton ⇌ Adenosyl cobinamide + triphosphate(5-) in the cytosol. Cobinamide adenyltransferase (EC 2.5.1.17), no gene assigned. MetaNetX MNXR81868.
- adenosyl-cobyric acid + D-1-Aminopropan-2-ol O-phosphate + ATP → Adenosyl cobinamide phosphate + ADP + proton + hydrogenphosphate in the cytosol. adenosylcobinamide-phosphate synthase (EC 6.3.1.10), encoded by 759914.5.1931_33.peg. MetaNetX MNXR469.
- 2 S-Adenosyl-L-methionine + Coproporphyrinogen III → 2 Carbon dioxide + 2 5-Deoxyadenosine + 2 L-methionine + Protoporphyrinogen IX in the cytosol. Oxygen Independent coproporphyrinogen-III oxidase (EC 1.3.99.22), no gene assigned. MetaNetX MNXR1273.
- N1-(5-Phospho-alpha-D-ribosyl)-5,6-dimethylbenzimidazole + Water → hydrogenphosphate + N1-(alpha-D-ribosyl)-5,6-dimethylbenzimidazole in the cytosol. alpha-ribazole 5-phosphate phosphatase (EC 3.1.3.-), encoded by BP951000_RS09705. MetaNetX MNXR4671.

Genes: BP951000_RS09140, BP951000_RS00985, 759914.5.1931_33.peg, BP951000_RS09705